Retinol metabolism in Anaeromyxobacter dehalogenans (strain 2CP-C)
Subsystem of Path2Models BMID000000141578, a genome-scale metabolic model of Anaeromyxobacter dehalogenans (strain 2CP-C). It holds 3 reactions and 2 genes.
The model assigns no subsystems; reactions are grouped by the KEGG pathway of their KEGG reaction, so a group may be only a fragment of its pathway. Arrows are two-way because the pipeline did not curate directions.

reaction | equation | compartment | EC | gene rule | PMID
retinol:NAD+ oxidoreductase | H(+) + NADH(2-) + retinal <-> all-trans-retinol + NAD(+) | intracellular | 1.1.1.1, 1.1.1.105 | Adeh_1418 | -
retinol: NADP+ oxidoreductase | H(+) + retinal + NADPH <-> all-trans-retinol + NADP(+) | intracellular | 1.1.1.-, 1.1.1.105, 1.1.1.300 | Adeh_1418 | -
retinyl-palmitate palmitohydrolase | H2O + all-trans-retinyl palmitate <-> H(+) + palmitate + all-trans-retinol | intracellular | 3.1.1.-, 3.1.1.1, 3.1.1.13, 3.1.1.21, 3.1.1.3, 3.1.1.64 | MetaCyc_GI2Z_543_MONOMER | -

Genes: Adeh_1418, MetaCyc_GI2Z_543_MONOMER